Fatty acid biosynthesis in Maricaulis maris MCS10
Subsystem of KBase model GCF_000014745.1, a genome-scale metabolic model of Maricaulis maris MCS10. It holds 36 reactions and 21 genes.
The model file names no subsystems; reactions are grouped by the subsystem or pathway that their identifiers have in BiGG, VMH, KEGG or MetaCyc, so a group may be only a fragment of its pathway.

- NADPH + 2 H+ + But-2-enoyl-[acyl-carrier protein] => NADP + Butyryl-ACP in the cytosol. Butyryl-[acyl-carrier protein]:malonyl-CoA C-acyltransferase(decarboxylating, oxoacyl- and enoyl-reducing and thioester-hydrolysing) (EC 1.3.1.10), encoded by MMAR10_RS08490.
- Butyryl-ACP + Malonyl-acyl-carrierprotein- => CO2 + 3-Oxohexanoyl-[acp] + ACP in the cytosol. butyryl-[acyl-carrier protein]:malonyl-[acyl-carrier-protein] C-acyltransferase (decarboxylating) (EC 2.3.1.179, 2.3.1.180, 2.3.1.41), encoded by (MMAR10_RS07910 and MMAR10_RS04155 and MMAR10_RS04140 and MMAR10_RS06335) or MMAR10_RS15735.
- NADP + D-3-Hydroxyhexanoyl-[acp] <=> NADPH + 3-Oxohexanoyl-[acp] in the cytosol. (3R)-3-Hydroxyhexanoyl-[acyl-carrier-protein]:NADP+ oxidoreductase (EC 1.1.1.100, 2.3.1.85, 2.3.1.86), encoded by MMAR10_RS13290 and MMAR10_RS06325 and MMAR10_RS00120 and MMAR10_RS08565.
- CoA + H+ + hexadecanoyl-acp <=> Palmitoyl-CoA + ACP in the cytosol. [Acyl-carrier-protein] acetyltransferase, encoded by MMAR10_RS06315.
- H+ + Malonyl-CoA + ACP <=> CoA + Malonyl-acyl-carrierprotein- in the cytosol. Malonyl-CoA:[acyl-carrier-protein] S-malonyltransferase (EC 2.3.1.39, 2.3.1.85, 2.3.1.86), encoded by MMAR10_RS06315.
- H+ + Hexanoyl-ACP + Malonyl-acyl-carrierprotein- => CO2 + 3-oxooctanoyl-acp + ACP in the cytosol. hexanoyl-[acyl-carrier protein]:malonyl-[acyl-carrier-protein] C-acyltransferase (decarboxylating) (EC 2.3.1.179, 2.3.1.180, 2.3.1.41), encoded by (MMAR10_RS07910 and MMAR10_RS04155 and MMAR10_RS04140 and MMAR10_RS06335) or MMAR10_RS15735.
- NADP + (R)-3-Hydroxyoctanoyl-[acyl-carrier protein] <=> NADPH + H+ + 3-oxooctanoyl-acp in the cytosol. (3R)-3-Hydroxyoctanoyl-[acyl-carrier-protein]:NADP+ oxidoreductase (EC 1.1.1.100, 2.3.1.85, 2.3.1.86), encoded by MMAR10_RS13290 and MMAR10_RS06325 and MMAR10_RS00120 and MMAR10_RS08565.
- Acetyl-CoA + ACP <=> CoA + Acetyl-ACP in the cytosol. acetyl-CoA:[acyl-carrier-protein] S-acetyltransferase (EC 2.3.1.179, 2.3.1.180, 2.3.1.38), encoded by MMAR10_RS07910 and MMAR10_RS04140 and MMAR10_RS06335 and MMAR10_RS04155.
- Malonyl-acyl-carrierprotein- + Acetyl-ACP => CO2 + Acetoacetyl-ACP + ACP in the cytosol. Acyl-[acyl-carrier-protein]:malonyl-[acyl-carrier-protein] C-acyltransferase (decarboxylating) (EC 2.3.1.179, 2.3.1.180, 2.3.1.41), encoded by (MMAR10_RS04155 and MMAR10_RS07910 and MMAR10_RS04140 and MMAR10_RS06335) or MMAR10_RS15735.
- NADP + (R)-3-Hydroxybutanoyl-[acyl-carrier protein] <=> NADPH + Acetoacetyl-ACP in the cytosol. (3R)-3-Hydroxybutanoyl-[acyl-carrier protein]:NADP+ oxidoreductase (EC 1.1.1.100, 2.3.1.85, 2.3.1.86), encoded by MMAR10_RS13290 and MMAR10_RS06325 and MMAR10_RS00120 and MMAR10_RS08565.
- H2O + 2 NADP + CO2 + Myristoyl-ACP + ACP => 2 NADPH + 2 H+ + Dodecanoyl-ACP + Malonyl-acyl-carrierprotein- in the cytosol. fatty-acyl-ACP synthase (n-C14:0ACP), mitochondrial, no gene assigned.
- Dodecanoyl-ACP + Malonyl-acyl-carrierprotein- => CO2 + 3-oxotetradecanoyl-acp + ACP in the cytosol. dodecanoyl-[acyl-carrier-protein]:malonyl-[acyl-carrier-protein] C-acyltransferase (decarboxylating) (EC 2.3.1.179, 2.3.1.180, 2.3.1.41), encoded by (MMAR10_RS07910 and MMAR10_RS06335 and MMAR10_RS04140 and MMAR10_RS04155) or MMAR10_RS15735.
- NADP + HMA <=> NADPH + 3-oxotetradecanoyl-acp in the cytosol. (3R)-3-Hydroxytetradecanoyl-[acyl-carrier-protein]:NADP+ oxidoreductase (EC 1.1.1.100, 2.3.1.85, 2.3.1.86), encoded by MMAR10_RS13290 and MMAR10_RS06325 and MMAR10_RS00120 and MMAR10_RS08565.
- Decanoyl-ACP + Malonyl-acyl-carrierprotein- => CO2 + 3-oxododecanoyl-acp + ACP in the cytosol. Decanoyl-[acyl-carrier protein]:malonyl-[acyl-carrier-protein] C-acyltransferase (decarboxylating) (EC 2.3.1.179, 2.3.1.180, 2.3.1.41), encoded by (MMAR10_RS07910 and MMAR10_RS04155 and MMAR10_RS04140 and MMAR10_RS06335) or MMAR10_RS15735.
- NADP + D-3-Hydroxydodecanoyl-[acp] <=> NADPH + 3-oxododecanoyl-acp in the cytosol. (3R)-3-Hydroxydodecanoyl-[acyl-carrier-protein]:NADP+ oxidoreductase (EC 1.1.1.100, 2.3.1.85, 2.3.1.86), encoded by MMAR10_RS13290 and MMAR10_RS06325 and MMAR10_RS00120 and MMAR10_RS08565.
- Myristoyl-ACP + Malonyl-acyl-carrierprotein- => CO2 + 3-oxohexadecanoyl-acp + ACP in the cytosol. Tetradecanoyl-[acyl-carrier protein]:malonyl-[acyl-carrier-protein] C-acyltransferase (decarboxylating) (EC 2.3.1.179, 2.3.1.180, 2.3.1.41), encoded by (MMAR10_RS04155 and MMAR10_RS07910 and MMAR10_RS06335 and MMAR10_RS04140) or MMAR10_RS15735.
- NADP + R-3-hydroxypalmitoyl-acyl-carrierprotein- <=> NADPH + 3-oxohexadecanoyl-acp in the cytosol. (3R)-3-Hydroxypalmitoyl-[acyl-carrier-protein]:NADP+ oxidoreductase (EC 1.1.1.100, 2.3.1.85, 2.3.1.86), encoded by MMAR10_RS13290 and MMAR10_RS06325 and MMAR10_RS00120 and MMAR10_RS08565.
- Octanoyl-ACP + Malonyl-acyl-carrierprotein- => CO2 + 3-oxodecanoyl-acp + ACP in the cytosol. Octanoyl-[acyl-carrier protein]:malonyl-[acyl-carrier-protein] C-acyltransferase (decarboxylating) (EC 2.3.1.179, 2.3.1.180, 2.3.1.41), encoded by (MMAR10_RS07910 and MMAR10_RS04155 and MMAR10_RS04140 and MMAR10_RS06335) or MMAR10_RS15735.
- NADP + (R)-3-Hydroxydecanoyl-[acyl-carrier protein] <=> NADPH + H+ + 3-oxodecanoyl-acp in the cytosol. (3R)-3-Hydroxydecanoyl-[acyl-carrier-protein]:NADP+ oxidoreductase (EC 1.1.1.100, 2.3.1.85, 2.3.1.86), encoded by MMAR10_RS13290 and MMAR10_RS06325 and MMAR10_RS00120 and MMAR10_RS08565.
- ATP + H2CO3 + Holo-[carboxylase] <=> ADP + Phosphate + H+ + Carboxybiotin-carboxyl-carrier protein in the cytosol. biotin-carboxyl-carrier-protein:carbon-dioxide ligase (ADP-forming) (EC 6.3.4.14), encoded by MMAR10_RS06575 and MMAR10_RS06580 and MMAR10_RS09060.
- NADH + 2 H+ + (2E)-Dodecenoyl-[acp] => NAD + Dodecanoyl-ACP in the cytosol. Dodecanoyl-[acyl-carrier protein]:malonyl-CoA C-acyltransferase(decarboxylating, oxoacyl- and enoyl-reducing) (EC 1.3.1.9, 2.3.1.86), encoded by MMAR10_RS15730.
- NADPH + 2 H+ + (2E)-Tetradecenoyl-[acp] => NADP + Myristoyl-ACP in the cytosol. Tetradecanoyl-[acyl-carrier protein]:malonyl-CoA C-acyltransferase(decarboxylating, oxoacyl- and enoyl-reducing and thioester-hydrolysing) (EC 1.3.1.10, 2.3.1.85), encoded by MMAR10_RS08490.
- NADH + 2 H+ + (2E)-Decenoyl-[acp] => NAD + Decanoyl-ACP in the cytosol. Decanoyl-[acyl-carrier protein]:malonyl-CoA C-acyltransferase(decarboxylating, oxoacyl- and enoyl-reducing) (EC 1.3.1.9, 2.3.1.86), encoded by MMAR10_RS15730.
- NADPH + 2 H+ + (2E)-Decenoyl-[acp] => NADP + Decanoyl-ACP in the cytosol. Decanoyl-[acyl-carrier protein]:malonyl-CoA C-acyltransferase(decarboxylating, oxoacyl- and enoyl-reducing and thioester-hydrolysing) (EC 1.3.1.10, 2.3.1.85), encoded by MMAR10_RS08490.
- NADH + 2 H+ + But-2-enoyl-[acyl-carrier protein] => NAD + Butyryl-ACP in the cytosol. Butyryl-[acyl-carrier protein]:malonyl-CoA C-acyltransferase(decarboxylating, oxoacyl- and enoyl-reducing) (EC 1.3.1.9, 2.3.1.86), encoded by MMAR10_RS15730.
- NADH + H+ + (2E)-Octadecenoyl-[acp] <=> NAD + Stearoyl-[acyl-carrier protein] in the cytosol. rxn07579 (EC 1.3.1.-, 1.3.1.9), encoded by MMAR10_RS15730.
- ATP + CoA + hexadecenoate => PPi + AMP + Hexadecenoyl-CoA in the cytosol. fatty-acid--CoA ligase (hexadecenoate), peroxisomal, encoded by MMAR10_RS07405 and MMAR10_RS11975 and MMAR10_RS01600 and MMAR10_RS13695 and MMAR10_RS08245 and MMAR10_RS08555.
- NADPH + H+ + (2E)-Hexenoyl-[acp] => NADP + Hexanoyl-ACP in the cytosol. Hexanoyl-[acyl-carrier protein]:oxoacyl- and enoyl-reducing and thioester-hydrolysing) (EC 1.3.1.10, 1.3.1.39, 2.3.1.85), encoded by MMAR10_RS08490.
- NADH + H+ + (2E)-Octenoyl-[acp] => NAD + Octanoyl-ACP in the cytosol. Octanoyl-[acyl-carrier protein]:malonyl-CoA C-acyltransferase(decarboxylating, oxoacyl- and enoyl-reducing) (EC 1.3.1.9, 2.3.1.86), encoded by MMAR10_RS15730.
- ATP + CoA + Palmitate => PPi + AMP + H+ + Palmitoyl-CoA in the cytosol. Palmitate:CoA ligase (AMP-forming) (EC 6.2.1.3), encoded by MMAR10_RS07405 and MMAR10_RS11975 and MMAR10_RS01600 and MMAR10_RS13695 and MMAR10_RS08245 and MMAR10_RS08555.
- NADPH + H+ + (2E)-Hexadecenoyl-[acp] => NADP + hexadecanoyl-acp in the cytosol. Hexadecanoyl-[acyl-carrier protein:malonyl-CoA C-acyltransferase(decarboxylating, oxoacyl- and enoyl-reducing and thioester-hydrolysing) (EC 1.3.1.10, 2.3.1.85), encoded by MMAR10_RS08490.
- NADPH + 2 H+ + (2E)-Dodecenoyl-[acp] => NADP + Dodecanoyl-ACP in the cytosol. Dodecanoyl-[acyl-carrier protein]: malonyl-CoA C-acyltransferase(decarboxylating, oxoacyl- and enoyl-reducing and thioester-hydrolysing) (EC 1.3.1.10, 1.3.1.39, 2.3.1.85), encoded by MMAR10_RS08490.
- NADH + H+ + (2E)-Hexadecenoyl-[acp] => NAD + hexadecanoyl-acp in the cytosol. Hexadecanoyl-[acyl-carrier protein]:malonyl-CoA C-acyltransferase(decarboxylating, oxoacyl- and enoyl-reducing) (EC 1.3.1.9, 2.3.1.86), encoded by MMAR10_RS15730.
- NADH + 2 H+ + (2E)-Tetradecenoyl-[acp] => NAD + Myristoyl-ACP in the cytosol. Tetradecanoyl-[acyl-carrier protein]:malonyl-CoA C-acyltransferase(decarboxylating, oxoacyl- and enoyl-reducing) (EC 1.3.1.9, 2.3.1.86), encoded by MMAR10_RS15730.
- NADPH + H+ + (2E)-Octenoyl-[acp] => NADP + Octanoyl-ACP in the cytosol. Octanoyl-[acyl-carrier protein]:malonyl-CoA C-acyltransferase(decarboxylating, oxoacyl- and enoyl-reducing and thioester-hydrolysing) (EC 1.3.1.10, 1.3.1.39, 2.3.1.85), encoded by MMAR10_RS08490.
- NADH + H+ + (2E)-Hexenoyl-[acp] => NAD + Hexanoyl-ACP in the cytosol. Hexanoyl-[acyl-carrier protein]:malonyl-CoA C-acyltransferase(decarboxylating, oxoacyl- and enoyl-reducing) (EC 1.3.1.9, 2.3.1.86), encoded by MMAR10_RS15730.

Genes: MMAR10_RS08490, MMAR10_RS07910, MMAR10_RS04155, MMAR10_RS04140, MMAR10_RS06335, MMAR10_RS15735, MMAR10_RS06575, MMAR10_RS06580, MMAR10_RS09060, MMAR10_RS15730, MMAR10_RS06315, MMAR10_RS13290, MMAR10_RS06325, MMAR10_RS00120, MMAR10_RS08565, MMAR10_RS07405, MMAR10_RS11975, MMAR10_RS01600, MMAR10_RS13695, MMAR10_RS08245, MMAR10_RS08555